Exchange and demand reactions in an organism or community that the file does not name
Subsystem of G2M07 (sirno/niche_expansion_data), a genome-scale metabolic model of an organism or community that the file does not name. It holds 206 reactions.

Boundary reactions, extracellular space, both ways: D-Glucose; H2O; 1,4-alpha-D-glucan; H+; Bicarbonate; 2 Hydroxymethyl phenol; 2-Phosphoglycolate; 3,4-Dihydroxybenzoate; L-Leucine; 3 Hydroxyphenylacetic acid; 3-Methylbutanoic acid; L-alanine-D-glutamate-meso-2,6-diaminoheptanedioate; 4-Hydroxybenzaldehyde; 4-Hydroxy-benzyl alcohol; 4-Hydroxybenzoate; L-Alanine; Chloride; Dextrin; L-Arabinose; L Arabinitol; Acetoacetate; Acetaldehyde; N-Acetyl-D-galactosamine 1-phosphate; N-Acetyl-D-glucosamine; Acetate; Choline; N-Acetyl-D-mannosamine; Phosphate; R Acetoin; Adenosine; Inosine; Ammonium; D-Alanyl-D-alanine; L-Asparagine; D-Alanine; L-Glutamine; Glycine; L-Serine; L-Threonine; L-Arginine; AMP; Cys-Gly; Maltose; Maltotriose; Starch n=1200 repeat units (300 repeat units amylose, 900 repeat units amylopectin, corresponds to potatoe starch); N-Acetyl-D-glucosamine(anhydrous)N-Acetylmuramic acid; D Arabinose; Fe3+; Arbutin; L-Lysine; Ornithine; L-Aspartate; Arsenite; Arsenate; Potassium; L-Proline; Cellobiose; Methanol; Butanol; Butyrate (n-C4:0); Benzoate; Calcium; Choline sulfate; Citrate; Magnesium; Mn2+; Co2+; Zinc; Succinate; Formate; Cold adapted KDO(2)-lipid (A); Oxalate; CMP; CO2; L-Carnitine; Cu2+; Cu+; O2; L-Cystathionine; L-Glutamate; Deoxyadenosine; Deoxyinosine; DAMP; Decanoate (n-C10:0); DCMP; 2-Dehydro-3-deoxy-D-gluconate; DGMP; Deoxyguanosine; Dihydroxyacetone; DIMP; D-Lactate; Deoxyribose; DTMP; DUMP; Phosphoethanolamine KDO(2)-lipid (A); D-Galacturonate; Ethanolamine; Ethanol; H2; Fe2+; Fe(III)dicitrate; Enterochelin; Fe-enterobactin; Folate; D-Fructose; D-Glucose 1-phosphate; Sn-Glycero-3-phosphocholine; Sn-Glycero-3-phosphoethanolamine; Sn-Glycero-3-phospho-1-inositol; Glycerophosphoserine; Alpha-D-Galactose 1-phosphate; D-Galactose; Galactitol; D-Glucosamine; D-Gluconate; D-Glucuronate 1-phosphate; D-Glucuronate; Glycerol 3-phosphate; Glycine betaine; Glycerol 2-phosphate; Glycolate; Glycerol; GMP; Guanosine; Guanine; Hydrogen sulfide; Protoheme; L-Histidine; 4-Hydroxyphenylacetate; Hydroquinone; Hypoxanthine; Taurine; L-Isoleucine; IMP; Indole; Myo-Inositol; KDO(2)-lipid IV(A); Lactose; L-Cysteate; KDO(2)-lipid (A); L-Lactate; Laminaribiose; Laminarin (n=30 repeat units, beta -1,3 glc); Maltoheptaose; Maltohexaose; Maltopentaose; Maltotetraose; D-Mannose; Mannobiose (beta-1,4); Mannotriose (beta-1,4).
Boundary reactions, extracellular space, both ways: L-Methionine; L Methionine S oxide; L methionine R oxide; D-Mannitol; Molybdate; Undecaprenyl diphosphate; Methanesulfonate; Nitrogen; Nitrite; Nitrate; Nitric oxide; Octanoate (n-C8:0); Phenylacetic acid; Phthiocerol dimycocerosate A (Mtb); Propionate (n-C3:0); Phenylpropanoate; L-Prolinylglycine; Putrescine; Pullulan (n=1200 repeat units, alpha-1,4 and alph-1,6 bounds); Pyruvate; UDPglucose; Sulfate; Urate; L-Valine; Raffinose; Spermidine; UDPgalactose; Urea; D-Ribose; L-Rhamnose; Salmochelin-S4-Fe-III; Salmochelin-S4; Salicin; D-Sorbitol; Sulfite; Sulfur; Sucrose; Thiamin; Toluene; Trehalose; Thiosulfate; UDP-N-acetyl-D-glucosamine; Undecaprenyl phosphate; UDP-N-acetyl-D-galactosamine; UDP-D-glucuronate; Vanillate; Xanthosine 5'-phosphate; D-Xylose.
Boundary reactions, cytosol, leaves the system: 2-Octaprenyl-6-hydroxyphenol; P-Cresol; 4-Hydroxy-benzyl alcohol; 5'-deoxyribose; Bis-molybdopterin guanine dinucleotide; Heme O; Lipoate (protein bound); Siroheme.